Pseudomonas putida KT2440 merged with RP_model_1_4 (brsynth/rptools): kegg:Folate biosynthesis
Organism: Pseudomonas putida KT2440
6 reactions and 6 genes.

1. R1E69F910, EC 1.5.1.34
   H(+) + NADH + L-erythro-7,8-dihydrobiopterin -> (6R)-5,6,7,8-tetrahydrobiopterin + NAD(+)  (cytoplasm)
   Genes: Q88K59_PSEPK
   Rhea 32251, 32252; KEGG R01793; MetaNetX MNXR143468

2. R2E73F0DF, EC 3.6.1.67
   H2O + 7,8-dihydroneopterin 3'-triphosphate -> H(+) + diphosphate + 7,8-dihydroneopterin 3'-phosphate  (cytoplasm)
   Genes: Q88CP1_PSEPK or Q88F38_PSEPK
   Rhea 25302, 25303; KEGG R04638; MetaNetX MNXR97680

3. R886517A4, EC 3.6.1.-
   7,8-dihydroneopterin 3'-phosphate + H2O -> 7,8-dihydroneopterin + phosphate  (cytoplasm)
   Genes: Q88CP1_PSEPK or Q88F38_PSEPK
   Rhea 25306, 25307; KEGG R04621; MetaNetX MNXR126238

4. R52C2A66F, EC 6.3.2.12, 6.3.2.17
   ATP + 7,8-dihydropteroate + L-glutamate -> H(+) + 7,8-dihydrofolate + ADP + phosphate  (cytoplasm)
   Genes: Q88LD8_PSEPK
   Rhea 23584, 23585; KEGG R02237; MetaNetX MNXR140043

5. R5148B89F, EC 1.5.1.3
   H(+) + 7,8-dihydrofolate + NADPH <-> NADP(+) + (6S)-5,6,7,8-tetrahydrofolate  (cytoplasm)
   Genes: Q88CP8_PSEPK
   Rhea 15009, 15010; KEGG R00939; MetaNetX MNXR97401

6. R6933A465, EC 4.1.3.38
   4-amino-4-deoxychorismate(1-) -> H(+) + pyruvate + 4-aminobenzoate  (cytoplasm)
   Genes: Q88LL3_PSEPK
   Rhea 16201, 16202; KEGG R05553; MetaNetX MNXR95436